Heme synthesis in Acinetobacter baumannii ABNIH1
Subsystem of AGORA2 Acinetobacter baumannii ABNIH1, a genome-scale metabolic model of Acinetobacter baumannii ABNIH1, version 2.01. It holds 9 reactions and 8 genes.

reaction | equation | compartment | EC | gene rule | PMID
FCLTc: Ferrochelatase, Cytosol | Fe2+ + Protoporphyrin => 2 H+ + Protoheme | cytosol | - | ABNIH1_RS32855 | -
HEMEOS: Heme O synthase | Farnesyl diphosphate + H2O + Protoheme => Heme O + Diphosphate | cytosol | 2.5.1.- | ABNIH1_RS22850 | -
G1SAT: glutamate-1-semialdehyde aminotransferase | L-Glutamate 1-semialdehyde <=> 5-Amino-4-oxopentanoate | cytosol | 5.4.3.8 | ABNIH1_RS29185 | -
PPBNGS: Porphobilinogen Synthase | 2 5-Amino-4-oxopentanoate => 2 H2O + H+ + Porphobilinogen | cytosol | 4.2.1.24 | ABNIH1_RS36920 | -
HMBS: Hydroxymethylbilane Synthase | H2O + 4 Porphobilinogen => Hydroxymethylbilane + 4 Ammonium | cytosol | 2.5.1.61, 4.3.1.8 | ABNIH1_RS32280 | -
UPP3S: Uroporphyrinogen-Iii Synthase | Hydroxymethylbilane => H2O + Uroporphyrinogen III | cytosol | 4.2.1.75 | ABNIH1_RS32285 | -
UPPDC1: Uroporphyrinogen Decarboxylase (Uroporphyrinogen Iii) | 4 H+ + Uroporphyrinogen III => 4 CO2 + Coproporphyrinogen III | cytosol | 4.1.1.37 | ABNIH1_RS28695 | -
CPPPGO: Coproporphyrinogen Oxidase (O2 Required) | Coproporphyrinogen III + 2 H+ + O2 => 2 CO2 + 2 H2O + Protoporphyrinogen IX | cytosol | 1.3.3.3 | ABNIH1_RS37785 | -
UPPDC2b: uroporphyrinogen decarboxylase (uroporphyrinogen I) | UroporphyrinogenI + 4 H+ => 4 CO2 + Coproporphyrinogen I | cytosol | 4.1.1.37 | ABNIH1_RS28695 | -

Genes: ABNIH1_RS37785, ABNIH1_RS32855, ABNIH1_RS29185, ABNIH1_RS22850, ABNIH1_RS32280, ABNIH1_RS36920, ABNIH1_RS32285, ABNIH1_RS28695